AGORA2 Escherichia coli P0302293 10: Valine, leucine, and isoleucine metabolism
Organism: Escherichia coli P0302293 10
29 reactions and 28 genes.

1. acyl-CoA dehydrogenase (Isobutiryl-CoA), EC 1.3.8.1
   2 isobutyryl-CoA(4-) + O2 => 2 2-Methylprop-2-enoyl-CoA + 2 H2O  (cytosol)
   Genes: ECP030229310_RS03955
   MetaNetX MNXR428

2. dihydroxy-acid dehydratase (2,3-dihydroxy-3-methylbutanoate), EC 4.2.1.9
   (R)-2,3-Dihydroxy-3-methylbutanoate => 3-methyl-2-oxobutanoate + H2O  (cytosol)
   Genes: 1116079.3.4321.peg
   MetaNetX MNXR68691

3. 3-methyl-2-oxobutanoate synthase, EC 2.3.3.13, 4.1.3.12
   3-Carboxy-3-hydroxy-4-methylpentanoate + CoA + H+ <=> 3-methyl-2-oxobutanoate + Acetyl-CoA + H2O  (cytosol)
   Genes: 1116079.3.534.peg
   MetaNetX MNXR3135

4. Valine Transaminase, EC 2.6.1.42, 2.6.1.6
   2-Oxoglutarate + L-valine <=> 3-methyl-2-oxobutanoate + L-glutamate  (cytosol)
   Genes: 1116079.3.4320_18.peg
   KEGG R01214; MetaNetX MNXR96230

5. Valine-pyruvate aminotransferase, reversible, EC 2.6.1.66
   Pyruvate + L-valine <=> 3-methyl-2-oxobutanoate + L-alanine  (cytosol)
   Genes: 1116079.3.4122.peg
   MetaNetX MNXR5342

6. Isoleucine Transaminase, EC 2.6.1.42
   2-Oxoglutarate + L-isoleucine <=> 3-methyl-2-oxopentanoate + L-glutamate  (cytosol)
   Genes: 1116079.3.4320_18.peg
   Rhea 24804; KEGG R02199; MetaNetX MNXR96228

7. 2-oxoisovalerate dehydrogenase (acylating; 3-methyl-2-oxopentanoate), EC 1.2.1.25
   3-methyl-2-oxopentanoate + CoA + NAD+ => 2-methylbutanoyl-CoA(4-) + CO2 + NADH  (cytosol)
   MetaNetX MNXR79602

8. (S)-2-methylbutanoyl-CoA:oxygen 2,3-oxidoreductase, EC 1.3.8.1
   2 2-methylbutanoyl-CoA(4-) + O2 => 2 2-methylcrotonoyl-CoA(4-) + 2 H2O  (cytosol)
   Genes: ECP030229310_RS03955
   MetaNetX MNXR79601

9. Leucine Transaminase, EC 2.6.1.42, 2.6.1.6, 2.6.1.67
   2-Oxoglutarate + L-leucine <=> 4-methyl-2-oxopentanoate + L-glutamate  (cytosol)
   Genes: 1116079.3.4320_18.peg
   Rhea 18324; KEGG R01090; MetaNetX MNXR96229

10. 2-oxoisovalerate dehydrogenase (acylating; 4-methyl-2-oxopentaoate), EC 1.2.1.25
   4-methyl-2-oxopentanoate + CoA + NAD+ <=> CO2 + Isovaleryl-CoA + NADH  (cytosol)
   MetaNetX MNXR3955

11. 3 hydroxyisobutyrate dehydrogenase, EC 1.1.1.31
   3-hydroxy-2-methylpropanoate + NAD+ => 2-methyl-3-oxopropanoate + H+ + NADH  (cytosol)
   Genes: ECP030229310_RS23110 or ECP030229310_RS15445
   MetaNetX MNXR2960

12. (2R,3S)-3-methylmalate:NAD+ oxidoreductase
   D-erythro-3-Methylmalate + NAD+ => 2-Oxobutanoate + CO2 + NADH  (cytosol)
   Genes: 1116079.3.533.peg

13. (S)-2-Aceto-2-hydroxybutanoate pyruvate-lyase (carboxylating), EC 2.2.1.6
   2-Oxobutanoate + Hydroxy ethyl Thiamin diphosphate <=> (S)-2-Aceto-2-hydroxybutanoate + Thiamine diphosphate  (cytosol)
   Genes: 1116079.3.4225_7.peg or 1116079.3.4226_6.peg or 1116079.3.4318_6.peg or 1116079.3.4319_7.peg or 1116079.3.539_6.peg or 1116079.3.540_7.peg
   MetaNetX MNXR79679

14. (S)-2-Aceto-2-hydroxybutanoate isomerase, EC 1.1.1.86, 5.4.99.3
   (S)-2-Aceto-2-hydroxybutanoate <=> (R)-3-Hydroxy-3-methyl-2-oxopentanoate  (cytosol)
   Genes: ECP030229310_RS22735
   MetaNetX MNXR76597

15. (R)-2,3-Dihydroxy-3-methylpentanoate:NADP+ oxidoreductase, EC 1.1.1.86
   (R)-2,3-Dihydroxy-3-methylpentanoate + NADP+ <=> (R)-3-Hydroxy-3-methyl-2-oxopentanoate + H+ + NADPH  (cytosol)
   Genes: ECP030229310_RS22735
   MetaNetX MNXR83171

16. ketol-acid reductoisomerase (2-Acetolactate), EC 1.1.1.86
   (S)-2-Aceto-2-hydroxybutanoate + H+ + NADPH <=> (R)-2,3-Dihydroxy-3-methylpentanoate + NADP+  (cytosol)
   Genes: 1116079.3.4325.peg

17. Dihydroxy-acid dehydratase (2,3-dihydroxy-3-methylpentanoate), EC 4.2.1.9
   (R)-2,3-Dihydroxy-3-methylpentanoate => 3-methyl-2-oxopentanoate + H2O  (cytosol)
   Genes: 1116079.3.4321.peg
   MetaNetX MNXR79704

18. pyruvatethiamin diphosphate acetaldehydetransferase, EC 2.2.1.6
   H+ + Pyruvate + Thiamine diphosphate => CO2 + Hydroxy ethyl Thiamin diphosphate  (cytosol)
   Genes: ((ECP030229310_RS22185 or ECP030229310_RS03080 or ECP030229310_RS22695) and (ECP030229310_RS22180 or ECP030229310_RS22700 or ECP030229310_RS03085)) or ECP030229310_RS03265
   MetaNetX MNXR73600

19. 2-Acetolactate pyruvate-lyase (carboxylating), EC 2.2.1.6
   (S)-2-Acetolactate + Thiamine diphosphate <=> Hydroxy ethyl Thiamin diphosphate + Pyruvate  (cytosol)
   Genes: 1116079.3.4225_7.peg or 1116079.3.4226_6.peg or 1116079.3.4318_6.peg or 1116079.3.4319_7.peg or 1116079.3.539_6.peg or 1116079.3.540_7.peg
   MetaNetX MNXR70454

20. Lipoamide synthase, EC 1.2.4.1
   S-Acetyldihydrolipoamide + Thiamine diphosphate => Hydroxy ethyl Thiamin diphosphate + lipoamide  (cytosol)
   Genes: ECP030229310_RS03265
   MetaNetX MNXR79609

21. 3-isopropylmalate dehydrogenase (EC 1.1.1.85)
   3-Carboxy-2-hydroxy-4-methylpentanoate + NAD+ <=> 3-Carboxy-4-methyl-2-oxopentanoate + H+ + NADH  (cytosol)
   Genes: 1116079.3.533.peg
   MetaNetX MNXR3132

22. 2-Oxo-4-methyl-3-carboxypentanoate decarboxylation, EC 1.1.1.85
   3-Carboxy-4-methyl-2-oxopentanoate + H+ => 4-methyl-2-oxopentanoate + CO2  (cytosol)
   MetaNetX MNXR3962

23. 3-isopropylmalate dehydratase, EC 4.2.1.33
   3-Carboxy-2-hydroxy-4-methylpentanoate <=> 2-Isopropylmaleate + H2O  (cytosol)
   Genes: 1116079.3.531_16.peg or 1116079.3.532_15.peg
   MetaNetX MNXR3134

24. 2-isopropylmalate hydratase, EC 4.2.1.33
   2-Isopropylmaleate + H2O <=> 3-Carboxy-3-hydroxy-4-methylpentanoate  (cytosol)
   Genes: 1116079.3.531_16.peg or 1116079.3.532_15.peg
   MetaNetX MNXR3133

25. ketol-acid reductoisomerase (2,3-dihydroxy-3-methylbutanoate), EC 1.1.1.86
   (R)-2,3-Dihydroxy-3-methylbutanoate + NADP+ <=> (S)-2-Acetolactate + H+ + NADPH  (cytosol)
   Genes: 1116079.3.4325.peg
   MetaNetX MNXR69294

26. (S)-2-Acetolactate isomerase, EC 5.4.99.3, 1.1.1.86
   (S)-2-Acetolactate <=> 2-Oxo-3-hydroxyisovalerate  (cytosol)
   Genes: 1116079.3.4325.peg
   MetaNetX MNXR74397

27. ketol-acid reductoisomerase (2,3-dihydroxy-3-methylbutanoate), EC 1.1.1.86
   (R)-2,3-Dihydroxy-3-methylbutanoate + NADP+ <=> 2-Oxo-3-hydroxyisovalerate + H+ + NADPH  (cytosol)
   Genes: 1116079.3.4325.peg
   MetaNetX MNXR74267

28. 2-Methylacetyl-CoA thiolase, EC 2.3.1.16
   2-methylacetoacetyl-CoA(4-) + CoA => Acetyl-CoA + Propanoyl-CoA  (cytosol)
   Genes: ECP030229310_RS15450 or ECP030229310_RS23105
   MetaNetX MNXR342

29. Methylmalonyl Coenzyme A Decarboxylase, EC 4.1.1.9
   H+ + (S)-methylmalonyl-CoA(5-) => CO2 + Propanoyl-CoA  (cytosol)
   Genes: ECP030229310_RS18210
   MetaNetX MNXR74464

Genes: ECP030229310_RS22735, 1116079.3.534.peg, 1116079.3.4225_7.peg, 1116079.3.4226_6.peg, 1116079.3.4318_6.peg, 1116079.3.4319_7.peg, 1116079.3.539_6.peg, 1116079.3.540_7.peg, ECP030229310_RS22185, ECP030229310_RS03080, ECP030229310_RS22695, ECP030229310_RS22180, ECP030229310_RS22700, ECP030229310_RS03085, ECP030229310_RS03265, ECP030229310_RS03955, 1116079.3.4325.peg, 1116079.3.4321.peg, ECP030229310_RS23110, ECP030229310_RS15445, 1116079.3.4320_18.peg, 1116079.3.533.peg, 1116079.3.531_16.peg, 1116079.3.532_15.peg, ECP030229310_RS15450, ECP030229310_RS23105, ECP030229310_RS18210, 1116079.3.4122.peg